Pantothenate and CoA biosynthesis in Gardnerella vaginalis
Subsystem of 2702.491 (emmamglass/bacterialvaginosis_interactions), a genome-scale metabolic model of Gardnerella vaginalis. It holds 10 reactions and 6 genes.
The model file names no subsystems; reactions are grouped by the subsystem or pathway that their identifiers have in BiGG, VMH, KEGG or MetaCyc, so a group may be only a fragment of its pathway.
The model names genes by KEGG entries, such as gva:HMPREF0424_1063. These are probably homologs, not this organism's own genes.

reaction | equation | compartment | EC | gene rule | PMID
rxn02128_c: ATP:pantothenate 4'-phosphotransferase | Pantetheine + ATP <=> Phosphopantetheine + ADP + H+ | cytosol | 2.7.1.33, 2.7.1.34 | gva:HMPREF0424_1063 | -
rxn32643_c: Pantetheine-Phosphate Adenylyltransferase | ATP + Phosphopantetheine => PPi + Dephospho-CoA | cytosol | 2.7.7.3 | gva:HMPREF0424_0332 | -
rxn33067_c: Dephospho-Coa Kinase | Dephospho-CoA + ATP => ADP + CoA + H+ | cytosol | 2.7.1.24 | gvg:HMPREF0421_20978 | -
rxn03047_c: ATP:pantothenate 4'-phosphotransferase | N-Pantothenoylcysteine + ATP <=> (R)-4'-Phosphopantothenoyl-L-cysteine + ADP + H+ | cytosol | 2.7.1.33 | gva:HMPREF0424_1063 | -
rxn06023_c: CoA:apo-[acyl-carrier-protein] pantetheinephosphotransferase | apo-ACP + CoA <=> ACP + Adenosine 3-5-bisphosphate | cytosol | 2.7.8.-, 2.7.8.7 | gva:HMPREF0424_1194 | -
rxn33164_c: Acetolactate Synthase | 2 Pyruvate + H+ => ALCTT + CO2 | cytosol | 2.2.1.6 | gva:HMPREF0424_1043 | -
rxn02130_c: (R)-pantetheine amidohydrolase | H2O + Pantetheine <=> PAN + Cysteamine | cytosol | 3.5.1.92 | - | -
rxn12510_c: ATP:pantothenate 4'-phosphotransferase | PAN + ATP <=> 4-phosphopantothenate + ADP + H+ | cytosol | 2.7.1.33 | gva:HMPREF0424_1063 | -
rxn01792_c: Pantothenate amidohydrolase | H2O + PAN <=> beta-Alanine + Pantoate | cytosol | 3.5.1.22 | - | -
rxn37906_c: (R)-Pantoate:NADP+ 2-oxidoreductase | Pantoate + NADP <=> 2-Dehydropantoate + NADPH + H+ | cytosol | 1.1.1.169 | gva:HMPREF0424_1333 | -

Genes: gvg:HMPREF0421_20978, gva:HMPREF0424_1063, gva:HMPREF0424_1194, gva:HMPREF0424_1043, gva:HMPREF0424_1333, gva:HMPREF0424_0332